output_orthofinder_from_ec042 (PaulineGHG/aucomana): purine deoxyribonucleosides degradation II
Organism: an organism or community that the file does not name
3 reactions and 2 genes.

- H+ + H2O + 2'-deoxyadenosine => ammonium + 2'-deoxyinosine in the cytosol. adenosine deaminase, encoded by UTI89_C1811.
- 2'-deoxyinosine + phosphate <=> hypoxanthine + 2-deoxy-α-D-ribose 1-phosphate in the cytosol. purine nucleoside phosphorylase, encoded by UTI89_C5155.
- 2'-deoxyguanosine + phosphate <=> guanine + 2-deoxy-α-D-ribose 1-phosphate in the cytosol. purine nucleoside phosphorylase, encoded by UTI89_C5155.